Carbon metabolism - Hippoglossus stenolepis (Pacific halibut)
KEGG pathway hsp01200
Organism: Hippoglossus stenolepis (Pacific halibut) (Eukaryotes > Animals > Fishes > other Teleostei)
Projected from a reference pathway through KEGG orthologs, so not all of it need apply to this organism.
Class: Pathway map

Carbon metabolism is the most basic aspect of life. This map presents an overall view of central carbon metabolism, where the number of carbons is shown for each compound denoted by a circle, excluding a cofactor (CoA, CoM, THF, or THMPT) that is replaced by an asterisk. The map contains carbon utilization pathways of glycolysis (map00010), pentose phosphate pathway (map00030), and citrate cycle (map00020), and six known carbon fixation pathways (map00710 and map00720) as well as some pathways of methane metabolism (map00680). The six carbon fixation pathways are: (1) reductive pentose phosphate cycle (Calvin cycle) in plants and cyanobacteria that perform oxygenic photosynthesis, (2) reductive citrate cycle in photosynthetic green sulfur bacteria and some chemolithoautotrophs, (3) 3-hydroxypropionate bi-cycle in photosynthetic green nonsulfur bacteria, two variants of 4-hydroxybutyrate pathways in Crenarchaeota called (4) hydroxypropionate-hydroxybutyrate cycle and (5) dicarboxylate-hydroxybutyrate cycle, and (6) reductive acetyl-CoA pathway in methanogenic bacteria.

## Pentose phosphate pathway (Pentose phosphate cycle) (module M00004, complete in this genome)
(1) beta-D-Glucose 6-phosphate => D-Glucono-1,5-lactone 6-phosphate. beta-D-Glucose 6-phosphate + NADP+ <=> D-Glucono-1,5-lactone 6-phosphate + NADPH + H+ (R02736, EC 1.1.1.363, 1.1.1.49). Catalysed by glucose-6-phosphate 1-dehydrogenase: g6pd (118111030), 118111490; hexose-6-phosphate dehydrogenase: h6pd (118104725). Alternatively: beta-D-Glucose 6-phosphate + NAD+ <=> D-Glucono-1,5-lactone 6-phosphate + NADH + H+ (R10907, EC 1.1.1.363). Catalysed by glucose-6-phosphate 1-dehydrogenase: g6pd, 118111490.
(2) D-Glucono-1,5-lactone 6-phosphate => 6-Phospho-D-gluconate. D-Glucono-1,5-lactone 6-phosphate + H2O <=> 6-Phospho-D-gluconate (R02035, EC 3.1.1.31). Catalysed by 6-phosphogluconolactonase: pgls (118122926); hexose-6-phosphate dehydrogenase: h6pd.
(3) 6-Phospho-D-gluconate => D-Ribulose 5-phosphate. 6-Phospho-D-gluconate + NADP+ <=> D-Ribulose 5-phosphate + CO2 + NADPH + H+ (R01528, EC 1.1.1.44). Catalysed by 6-phosphogluconate dehydrogenase: pgd (118111065). Alternatively: 6-Phospho-D-gluconate + NAD+ <=> D-Ribulose 5-phosphate + CO2 + NADH + H+ (R10221, EC 1.1.1.343). Catalysed by 6-phosphogluconate dehydrogenase: pgd.
(4) D-Ribulose 5-phosphate <=> D-Xylulose 5-phosphate (R01529, EC 5.1.3.1). Catalysed by ribulose-phosphate 3-epimerase: rpe (118119979).
(5) From the product of step 3: D-Ribulose 5-phosphate <=> D-Ribose 5-phosphate. D-Ribose 5-phosphate <=> D-Ribulose 5-phosphate (R01056, EC 5.3.1.6). Catalysed by ribose 5-phosphate isomerase A: rpia (118116521).
(6) D-Ribose 5-phosphate + D-Xylulose 5-phosphate <=> Sedoheptulose 7-phosphate + D-Glyceraldehyde 3-phosphate. Sedoheptulose 7-phosphate + D-Glyceraldehyde 3-phosphate <=> D-Ribose 5-phosphate + D-Xylulose 5-phosphate (R01641, EC 2.2.1.1). Catalysed by transketolase: tkta (118104537), 118110394, tktb (118111202).
(7) Sedoheptulose 7-phosphate + D-Glyceraldehyde 3-phosphate <=> D-Erythrose 4-phosphate + D-Fructose 6-phosphate (R08575, EC 2.2.1.2). Catalysed by transaldolase: taldo1 (118116156).
(8) D-Erythrose 4-phosphate + D-Xylulose 5-phosphate <=> D-Fructose 6-phosphate + D-Glyceraldehyde 3-phosphate. D-Fructose 6-phosphate + D-Glyceraldehyde 3-phosphate <=> D-Erythrose 4-phosphate + D-Xylulose 5-phosphate (R01067, EC 2.2.1.1). Catalysed by transketolase: tkta, 118110394, tktb.
(9) D-Fructose 6-phosphate <=> alpha-D-Glucose 6-phosphate. alpha-D-Glucose 6-phosphate <=> D-Fructose 6-phosphate (R13199, EC 5.3.1.9). Catalysed by glucose-6-phosphate isomerase: gpia (118110080), gpib (118111687).
(10) alpha-D-Glucose 6-phosphate <=> beta-D-Glucose 6-phosphate (R02739, EC 5.3.1.9). Catalysed by glucose-6-phosphate isomerase: gpia, gpib.

## Glycolysis (Embden-Meyerhof pathway), glucose => pyruvate (module M00001, complete in this genome)
(1) alpha-D-Glucose => alpha-D-Glucose 6-phosphate. ATP + alpha-D-Glucose <=> ADP + alpha-D-Glucose 6-phosphate (R01786, EC 2.7.1.1, 2.7.1.2). Catalysed by hexokinase: 118098368, 118106106, 118106128, hk2 (118115011), 118122591; glucokinase: gck (118115140). Alternatively: alpha-D-Glucose + ADP <=> alpha-D-Glucose 6-phosphate + AMP (R09085, EC 2.7.1.147). Catalysed by ADP-dependent glucokinase: adpgk (118109985), adpgk2 (118111850).
(2) alpha-D-Glucose 6-phosphate <=> D-Fructose 6-phosphate. Reaction R13199 (gpia, gpib), as in step 9 of module M00004.
(3) D-Fructose 6-phosphate => D-Fructose 1,6-bisphosphate. ATP + D-Fructose 6-phosphate <=> ADP + D-Fructose 1,6-bisphosphate (R00756, EC 2.7.1.11). Catalysed by 6-phosphofructokinase 1: pfkpa (118098576), pfkmb (118104968), 118110861, 118117329, pfkla (118120339).
(4) D-Fructose 1,6-bisphosphate <=> Glycerone phosphate + D-Glyceraldehyde 3-phosphate (R01068, EC 4.1.2.13). Catalysed by fructose-bisphosphate aldolase, class I: 118100603, 118100604, aldoca (118105699), aldob (118112747), aldocb (118122146), 118123765.
(5) Glycerone phosphate <=> D-Glyceraldehyde 3-phosphate. D-Glyceraldehyde 3-phosphate <=> Glycerone phosphate (R01015, EC 5.3.1.1). Catalysed by triosephosphate isomerase (TIM): tpi1b (118113237), 118124656.
(6) D-Glyceraldehyde 3-phosphate <=> 3-Phospho-D-glyceroyl phosphate. D-Glyceraldehyde 3-phosphate + Orthophosphate + NAD+ <=> 3-Phospho-D-glyceroyl phosphate + NADH + H+ (R01061, EC 1.2.1.12). Catalysed by glyceraldehyde 3-phosphate dehydrogenase (phosphorylating): gapdh (118113226), 118124683.
(7) 3-Phospho-D-glyceroyl phosphate <=> 3-Phospho-D-glycerate. ATP + 3-Phospho-D-glycerate <=> ADP + 3-Phospho-D-glyceroyl phosphate (R01512, EC 2.7.2.3). Catalysed by phosphoglycerate kinase: pgk1 (118121935).
(8) 3-Phospho-D-glycerate <=> 2-Phospho-D-glycerate. 2-Phospho-D-glycerate <=> 3-Phospho-D-glycerate (R01518, EC 5.4.2.11). Catalysed by 2,3-bisphosphoglycerate-dependent phosphoglycerate mutase: pgam1b (118118595), 118119264, pgam2 (118125764).
(9) 2-Phospho-D-glycerate <=> Phosphoenolpyruvate. 2-Phospho-D-glycerate <=> Phosphoenolpyruvate + H2O (R00658, EC 4.2.1.11). Catalysed by enolase 1/2/3: eno3 (118102548), eno1b (118105386), eno1a (118110852), 118113208, 118124644; enolase 4: eno4 (118118640).
(10) Phosphoenolpyruvate => Pyruvate. ATP + Pyruvate <=> ADP + Phosphoenolpyruvate (R00200, EC 2.7.1.40). Catalysed by pyruvate kinase: pkma (118105145), 118109139, pklr (118113535).

## Citrate cycle (TCA cycle, Krebs cycle) (module M00009, complete in this genome)
(1) Acetyl-CoA + Oxaloacetate <=> Citrate. Citrate + CoA <=> Acetyl-CoA + H2O + Oxaloacetate (R00351, EC 2.3.3.1). Catalysed by citrate synthase: cs (118110583).
(2) Citrate => Isocitrate. Citrate <=> cis-Aconitate + H2O (R01325, EC 4.2.1.3). Catalysed by aconitate hydratase: aco2 (118100310), aco1 (118102196), 118123523. Then: Isocitrate <=> cis-Aconitate + H2O (R01900, EC 4.2.1.3). Catalysed by aconitate hydratase: aco2, aco1, 118123523. Alternatively: Citrate <=> Isocitrate (R01324, EC 4.2.1.3). Catalysed by aconitate hydratase: aco2, aco1, 118123523.
(3) Isocitrate => 2-Oxoglutarate. Isocitrate + NADP+ <=> Oxalosuccinate + NADPH + H+ (R01899, EC 1.1.1.42). Catalysed by isocitrate dehydrogenase: 118106443, idh2 (118109245), idh1 (118120345). Then: Oxalosuccinate <=> 2-Oxoglutarate + CO2 (R00268, EC 1.1.1.42). Catalysed by isocitrate dehydrogenase: 118106443, idh2, idh1. Alternatively: Isocitrate + NADP+ <=> 2-Oxoglutarate + CO2 + NADPH + H+ (R00267, EC 1.1.1.42). Catalysed by isocitrate dehydrogenase: 118106443, idh2, idh1. Alternatively: Isocitrate + NAD+ <=> 2-Oxoglutarate + CO2 + NADH + H+ (R00709, EC 1.1.1.41). Catalysed by isocitrate dehydrogenase (NAD+): 118100217, idh3b (118105083), idh3a (118110197), idh3g (118110921).
(4) 2-Oxoglutarate + Enzyme N6-(lipoyl)lysine => [Dihydrolipoyllysine-residue succinyltransferase] S-succinyldihydrolipoyllysine. 2-Oxoglutarate + Thiamin diphosphate <=> 3-Carboxy-1-hydroxypropyl-ThPP + CO2 (R00621, EC 1.2.4.2). Catalysed by 2-oxoglutarate dehydrogenase E1 component: ogdhb (118098180), ogdha (118114673), ogdhl (118118872). Then: 3-Carboxy-1-hydroxypropyl-ThPP + Enzyme N6-(lipoyl)lysine <=> [Dihydrolipoyllysine-residue succinyltransferase] S-succinyldihydrolipoyllysine + Thiamin diphosphate (R03316, EC 1.2.4.2). Catalysed by 2-oxoglutarate dehydrogenase E1 component: ogdhb, ogdha, ogdhl. Alternatively: 2-Oxoglutarate + Enzyme N6-(lipoyl)lysine <=> [Dihydrolipoyllysine-residue succinyltransferase] S-succinyldihydrolipoyllysine + CO2 (R01700, EC 1.2.4.2). Catalysed by 2-oxoglutarate dehydrogenase E1 component: ogdhb, ogdha, ogdhl.
(5) [Dihydrolipoyllysine-residue succinyltransferase] S-succinyldihydrolipoyllysine => Succinyl-CoA + Enzyme N6-(dihydrolipoyl)lysine. Succinyl-CoA + Enzyme N6-(dihydrolipoyl)lysine <=> CoA + [Dihydrolipoyllysine-residue succinyltransferase] S-succinyldihydrolipoyllysine (R02570, EC 2.3.1.61). Catalysed by 2-oxoglutarate dehydrogenase E2 component (dihydrolipoamide succinyltransferase): 118099223, dlst (118116580).
(6) Enzyme N6-(dihydrolipoyl)lysine => Enzyme N6-(lipoyl)lysine. Enzyme N6-(dihydrolipoyl)lysine + NAD+ <=> Enzyme N6-(lipoyl)lysine + NADH + H+ (R07618, EC 1.8.1.4). Catalysed by dihydrolipoyl dehydrogenase: dldh (118109657).
(7) Succinyl-CoA <=> Succinate. GTP + Succinate + CoA <=> GDP + Orthophosphate + Succinyl-CoA (R00432, EC 6.2.1.4). Catalysed by succinyl-CoA synthetase alpha subunit: suclg1 (118116879); succinyl-CoA synthetase beta subunit: suclg2 (118104738), sucla2 (118120452). Alternatively: ITP + Succinate + CoA <=> IDP + Orthophosphate + Succinyl-CoA (R00727, EC 6.2.1.4). Catalysed by succinyl-CoA synthetase alpha subunit: suclg1; succinyl-CoA synthetase beta subunit: suclg2, sucla2.
(8) Succinate <=> Fumarate. Quinone + Succinate <=> Hydroquinone + Fumarate (R02164, EC 1.3.5.1). Catalysed by succinate dehydrogenase (ubiquinone) flavoprotein subunit: sdha (118113909); succinate dehydrogenase (ubiquinone) iron-sulfur subunit: sdhb (118104518), 118111651; succinate dehydrogenase (ubiquinone) cytochrome b560 subunit: sdhc (118118364); succinate dehydrogenase (ubiquinone) membrane anchor subunit: sdhdb (118106036).
(9) Fumarate <=> (S)-Malate. (S)-Malate <=> Fumarate + H2O (R01082, EC 4.2.1.2). Catalysed by fumarate hydratase, class II: fh (118120747).
(10) (S)-Malate <=> Oxaloacetate. (S)-Malate + NAD+ <=> Oxaloacetate + NADH + H+ (R00342, EC 1.1.1.37). Catalysed by malate dehydrogenase: 118099123, mdh1ab (118118942); malate dehydrogenase: mdh2 (118113563).

## Glycine cleavage system (module M00621, complete in this genome)
(1) Glycine + Lipoylprotein <=> [Protein]-S8-aminomethyldihydrolipoyllysine + CO2 (R03425, EC 1.4.4.2). Catalysed by glycine cleavage system P protein (glycine dehydrogenase): gldc (124852410).
(2) [Protein]-S8-aminomethyldihydrolipoyllysine + Tetrahydrofolate <=> Dihydrolipoylprotein + 5,10-Methylenetetrahydrofolate + Ammonia (R04125, EC 2.1.2.10). Catalysed by glycine cleavage system T protein (aminomethyltransferase): amt (118111633).
(3) Dihydrolipoylprotein => Lipoylprotein. Dihydrolipoylprotein + NAD+ <=> Lipoylprotein + NADH + H+ (R03815, EC 1.8.1.4). Catalysed by dihydrolipoyl dehydrogenase: dldh.
(4) From the substrate of step 2: Glycine + Tetrahydrofolate => Ammonia + 5,10-Methylenetetrahydrofolate. Glycine + Tetrahydrofolate + NAD+ <=> 5,10-Methylenetetrahydrofolate + Ammonia + CO2 + NADH + H+ (R01221, EC 1.4.1.27). Catalysed by glycine cleavage system P protein (glycine dehydrogenase): gldc; dihydrolipoyl dehydrogenase: dldh; glycine cleavage system T protein (aminomethyltransferase): amt; glycine cleavage system H protein: 118109505, gcshb (118114159).

## Serine biosynthesis, glycerate-3P => serine (module M00020, complete in this genome)
(1) 3-Phospho-D-glycerate => 3-Phosphonooxypyruvate. 3-Phospho-D-glycerate + NAD+ <=> 3-Phosphonooxypyruvate + NADH + H+ (R01513, EC 1.1.1.95). Catalysed by D-3-phosphoglycerate dehydrogenase / 2-oxoglutarate reductase: phgdh (118120257).
(2) 3-Phosphonooxypyruvate => O-Phospho-L-serine. O-Phospho-L-serine + 2-Oxoglutarate <=> 3-Phosphonooxypyruvate + L-Glutamate (R04173, EC 2.6.1.52). Catalysed by phosphoserine aminotransferase: psat1 (124852503).
(3) O-Phospho-L-serine => L-Serine. O-Phospho-L-serine + H2O <=> L-Serine + Orthophosphate (R00582, EC 3.1.3.3). Catalysed by phosphoserine phosphatase: psph (118106118).

## Propanoyl-CoA metabolism, propanoyl-CoA => succinyl-CoA (module M00741, complete in this genome)
(1) Propanoyl-CoA => (S)-Methylmalonyl-CoA. ATP + Propanoyl-CoA + HCO3- <=> ADP + Orthophosphate + (S)-Methylmalonyl-CoA (R01859, EC 6.4.1.3). Catalysed by propionyl-CoA carboxylase alpha subunit: pcca (118118771); propionyl-CoA carboxylase beta subunit: pccb (118116188).
(2) (S)-Methylmalonyl-CoA => (R)-Methylmalonyl-CoA. (R)-Methylmalonyl-CoA <=> (S)-Methylmalonyl-CoA (R02765, EC 5.1.99.1). Catalysed by methylmalonyl-CoA/ethylmalonyl-CoA epimerase: mcee (118105392).
(3) (R)-Methylmalonyl-CoA <=> Succinyl-CoA (R00833, EC 5.4.99.2). Catalysed by methylmalonyl-CoA mutase: mmut (118099723).

## Reductive pentose phosphate cycle (Calvin cycle) (module M00165, partly present)
(1) CO2 + D-Ribulose 1,5-bisphosphate => 3-Phospho-D-glycerate. Reaction R00024. No gene is listed for this step.
(2) 3-Phospho-D-glycerate <=> 3-Phospho-D-glyceroyl phosphate. Reaction R01512 (pgk1), as in step 7 of module M00001.
(3) 3-Phospho-D-glyceroyl phosphate <=> D-Glyceraldehyde 3-phosphate. Reaction R01061 (gapdh, 118124683), as in step 6 of module M00001.
(4) D-Glyceraldehyde 3-phosphate <=> Glycerone phosphate. Reaction R01015 (tpi1b, 118124656), as in step 5 of module M00001.
(5) D-Glyceraldehyde 3-phosphate + Glycerone phosphate <=> D-Fructose 1,6-bisphosphate. Reaction R01068 (118100603, 118100604, aldoca, aldob, aldocb, 118123765), as in step 4 of module M00001.
(6) D-Fructose 1,6-bisphosphate => D-Fructose 6-phosphate. D-Fructose 1,6-bisphosphate + H2O <=> D-Fructose 6-phosphate + Orthophosphate (R00762, EC 3.1.3.11). Catalysed by fructose-1,6-bisphosphatase I: fbp2 (118114578), fbp1a (118115539), fbp1b (118125787).
(7) D-Fructose 6-phosphate + D-Glyceraldehyde 3-phosphate <=> D-Erythrose 4-phosphate + D-Xylulose 5-phosphate. Reaction R01067 (tkta, 118110394, tktb), as in step 8 of module M00004.
(8) D-Erythrose 4-phosphate + Glycerone phosphate => Sedoheptulose 1,7-bisphosphate. Sedoheptulose 1,7-bisphosphate <=> Glycerone phosphate + D-Erythrose 4-phosphate (R01829, EC 4.1.2.13). Catalysed by fructose-bisphosphate aldolase, class I: 118100603, 118100604, aldoca, aldob, aldocb, 118123765.
(9) From the product of step 7: D-Erythrose 4-phosphate + D-Fructose 6-phosphate <=> Sedoheptulose 7-phosphate + D-Glyceraldehyde 3-phosphate. Reaction R08575 (taldo1), as in step 7 of module M00004.
(10) From the product of step 8: Sedoheptulose 1,7-bisphosphate => Sedoheptulose 7-phosphate. Reaction R01845. No gene is listed for this step.
(11) Sedoheptulose 7-phosphate + D-Glyceraldehyde 3-phosphate <=> D-Ribose 5-phosphate + D-Xylulose 5-phosphate. Reaction R01641 (tkta, 118110394, tktb), as in step 6 of module M00004.
(12) D-Ribose 5-phosphate <=> D-Ribulose 5-phosphate. Reaction R01056 (rpia), as in step 5 of module M00004.
(13) From the product of step 11: D-Xylulose 5-phosphate <=> D-Ribulose 5-phosphate. Reaction R01529 (rpe), as in step 4 of module M00004.
(14) D-Ribulose 5-phosphate => D-Ribulose 1,5-bisphosphate. Reaction R01523. No gene is listed for this step.

## Photorespiration (module M00532, partly present)
(1) D-Ribulose 1,5-bisphosphate => 2-Phosphoglycolate + 3-Phospho-D-glycerate. Reaction R03140. No gene is listed for this step.
(2) 2-Phosphoglycolate => Glycolate. 2-Phosphoglycolate + H2O <=> Glycolate + Orthophosphate (R01334, EC 3.1.3.18). Catalysed by phosphoglycolate phosphatase: pgp (118100424).
(3) Glycolate + Oxygen <=> Glyoxylate + Hydrogen peroxide (R00475, EC 1.1.3.15). Catalysed by (S)-2-hydroxy-acid oxidase: hao2 (118120165), hao1 (118122823).
(4) Hydrogen peroxide => Oxygen. 2 Hydrogen peroxide <=> Oxygen + 2 H2O (R00009, EC 1.11.1.6). Catalysed by catalase: cat (118109616).
(5) From the product of step 3: Glyoxylate + L-Glutamate => 2-Oxoglutarate + Glycine. Glycine + 2-Oxoglutarate <=> Glyoxylate + L-Glutamate (R00372, EC 2.6.1.44). Catalysed by alanine-glyoxylate transaminase / (R)-3-amino-2-methylpropionate-pyruvate transaminase: agxt2 (118125655); alanine-glyoxylate transaminase / serine-glyoxylate transaminase / serine-pyruvate transaminase: agxtb (118117916), agxta (118120915).
Alternative to step 5: Glyoxylate => Glycine. L-Alanine + Glyoxylate <=> Pyruvate + Glycine (R00369, EC 2.6.1.44). Catalysed by alanine-glyoxylate transaminase / (R)-3-amino-2-methylpropionate-pyruvate transaminase: agxt2; alanine-glyoxylate transaminase / serine-glyoxylate transaminase / serine-pyruvate transaminase: agxtb, agxta.
(6) Glycine => L-Serine. 5,10-Methylenetetrahydrofolate + Glycine + H2O <=> Tetrahydrofolate + L-Serine (R00945, EC 2.1.2.1). Catalysed by glycine hydroxymethyltransferase: shmt2 (118104597), 118110375, shmt1 (118123512).
(7) L-Serine + Glyoxylate <=> Hydroxypyruvate + Glycine (R00588, EC 2.6.1.45). Catalysed by alanine-glyoxylate transaminase / serine-glyoxylate transaminase / serine-pyruvate transaminase: agxtb, agxta.
(8) Hydroxypyruvate => D-Glycerate. Reaction R01388 or R01392. No gene is listed for this step.
(9) D-Glycerate => 3-Phospho-D-glycerate. Reaction R01514. No gene is listed for this step.
(10) From the product of step 7: Glycine => Ammonia. Reaction R01221 (gldc, dldh, amt, 118109505, gcshb), as in step 4 of module M00621.

## Malonate semialdehyde pathway, propanoyl-CoA => acetyl-CoA (module M00013, partly present)
(1) Propanoyl-CoA => Propenoyl-CoA. Electron-transferring flavoprotein + Propanoyl-CoA <=> Reduced electron-transferring flavoprotein + Propenoyl-CoA (R04432, EC 1.3.8.1). Catalysed by butyryl-CoA dehydrogenase: acads (118125930). Alternatively: Propanoyl-CoA + Oxygen <=> Propenoyl-CoA + Hydrogen peroxide (R12356, EC 1.3.3.6). Catalysed by acyl-CoA oxidase: acox3 (118102492), acox1 (118115926).
(2) Propenoyl-CoA => 3-Hydroxypropionyl-CoA. 3-Hydroxypropionyl-CoA <=> Propenoyl-CoA + H2O (R03045, EC 4.2.1.17). Catalysed by enoyl-CoA hydratase: echs1 (118119153).
(3) 3-Hydroxypropionyl-CoA => 3-Hydroxypropanoate. 3-Hydroxypropanoate + CoA <=> 3-Hydroxypropionyl-CoA + H2O (R03158, EC 3.1.2.4). Catalysed by 3-hydroxyisobutyryl-CoA hydrolase: hibch (118120085).
(4) 3-Hydroxypropanoate => 3-Oxopropanoate. Reaction R01608. No gene is listed for this step.
(5) 3-Oxopropanoate => Acetyl-CoA. 3-Oxopropanoate + CoA + NAD+ <=> Acetyl-CoA + CO2 + NADH + H+ (R00705, EC 1.2.1.18, 1.2.1.27). Catalysed by malonate-semialdehyde dehydrogenase (acetylating) / methylmalonate-semialdehyde dehydrogenase: 118099416, aldh6a1 (118116848). Alternatively: 3-Oxopropanoate + CoA + NADP+ <=> Acetyl-CoA + CO2 + NADPH + H+ (R00706, EC 1.2.1.18). Catalysed by malonate-semialdehyde dehydrogenase (acetylating) / methylmalonate-semialdehyde dehydrogenase: 118099416, aldh6a1.

## C4-dicarboxylic acid cycle, NAD - malic enzyme type (module M00171, partly present)
(1) Phosphoenolpyruvate => Oxaloacetate. Reaction R00345. No gene is listed for this step.
(2) Oxaloacetate <=> L-Aspartate. L-Aspartate + 2-Oxoglutarate <=> Oxaloacetate + L-Glutamate (R00355, EC 2.6.1.1). Catalysed by aspartate aminotransferase, cytoplasmic: 118098956, got1l1 (118115303), got1 (118119402); aspartate aminotransferase, mitochondrial: 118107235.
(3) L-Aspartate <=> Oxaloacetate. Reaction R00355 (118098956, got1l1, got1, 118107235), as in step 2 of module M00171.
(4) Oxaloacetate <=> (S)-Malate. Reaction R00342 (118099123, mdh1ab, mdh2), as in step 10 of module M00009.
(5) (S)-Malate <=> Pyruvate. (S)-Malate + NAD+ <=> Pyruvate + CO2 + NADH + H+ (R00214, EC 1.1.1.38). Catalysed by malate dehydrogenase (oxaloacetate-decarboxylating): me2 (118115096).
(6) Pyruvate <=> L-Alanine. L-Alanine + 2-Oxoglutarate <=> Pyruvate + L-Glutamate (R00258, EC 2.6.1.2). Catalysed by alanine transaminase: si:ch211-217a12.1 (118098454), 118117542, gpt (118117550), 118121188.
(7) L-Alanine <=> Pyruvate. Reaction R00258 (si:ch211-217a12.1, 118117542, gpt, 118121188), as in step 6 of module M00171.
(8) Pyruvate => Phosphoenolpyruvate. Reaction R00206. No gene is listed for this step.

## Further reactions
Crotonoyl-CoA <=> (S)-3-Hydroxybutanoyl-CoA. (S)-3-Hydroxybutanoyl-CoA <=> Crotonoyl-CoA + H2O (R03026, EC 4.2.1.17). Catalysed by enoyl-CoA hydratase: echs1.
Acetoacetyl-CoA <=> Acetyl-CoA. 2 Acetyl-CoA <=> CoA + Acetoacetyl-CoA (R00238, EC 2.3.1.9). Catalysed by acetyl-CoA C-acetyltransferase: acat2 (118099212), acat1 (118121996).
(2S)-Ethylmalonyl-CoA <=> (2R)-Ethylmalonyl-CoA (R09979, EC 5.1.99.1). Catalysed by methylmalonyl-CoA/ethylmalonyl-CoA epimerase: mcee.
Pyruvate => Oxaloacetate. ATP + Pyruvate + HCO3- <=> ADP + Orthophosphate + Oxaloacetate (R00344, EC 6.4.1.1). Catalysed by pyruvate carboxylase: pcxb (118102797).
D-Glycerate => 2-Phospho-D-glycerate. D-Glycerate + ATP <=> 2-Phospho-D-glycerate + ADP (R08572, EC 2.7.1.165). Catalysed by glycerate 2-kinase: glyctk (118105432).
Acetate => Acetyl-CoA. ATP + Acetate + CoA <=> AMP + Diphosphate + Acetyl-CoA (R00235, EC 6.2.1.1). Catalysed by acetyl-CoA synthetase: 118099253, acss2 (118110877), acss2l (118118391), acss1 (118119269).
Glycerone => Glycerone phosphate. ATP + Glycerone <=> ADP + Glycerone phosphate (R01011, EC 2.7.1.29). Catalysed by triose/dihydroxyacetone kinase / FAD-AMP lyase (cyclizing): tkfc (118102401).
(S)-Malate <=> Pyruvate + CO2. (S)-Malate + NADP+ <=> Pyruvate + CO2 + NADPH + H+ (R00216, EC 1.1.1.40). Catalysed by malate dehydrogenase (oxaloacetate-decarboxylating)(NADP+): me1 (118114112), me3 (118119785).
D-Ribose 5-phosphate <=> 5-Phospho-alpha-D-ribose 1-diphosphate. ATP + D-Ribose 5-phosphate <=> AMP + 5-Phospho-alpha-D-ribose 1-diphosphate (R01049, EC 2.7.6.1). Catalysed by ribose-phosphate pyrophosphokinase: 118103536, prps1b (118112269).
2-Oxoglutarate <=> L-Glutamate. L-Glutamate + NADP+ + H2O <=> 2-Oxoglutarate + Ammonia + NADPH + H+ (R00248, EC 1.4.1.3). Catalysed by glutamate dehydrogenase (NAD(P)+): glud1b (118100269), 118118891.
Pyruvate => Acetyl-CoA. Pyruvate + CoA + NAD+ <=> Acetyl-CoA + CO2 + NADH + H+ (R00209, EC 1.2.1.104). Catalysed by pyruvate dehydrogenase E1 component subunit alpha: pdha1b (118098335), pdha1a (118122033); pyruvate dehydrogenase E1 component subunit beta: pdhb (118105165); dihydrolipoyl dehydrogenase: dldh; pyruvate dehydrogenase E2 component (dihydrolipoyllysine-residue acetyltransferase): dlat (118121971).
Butanoyl-CoA => Crotonoyl-CoA. Butanoyl-CoA + FAD <=> FADH2 + Crotonoyl-CoA (R01175, EC 1.3.3.6, 1.3.8.1). Catalysed by acyl-CoA oxidase: acox3, acox1; butyryl-CoA dehydrogenase: acads.
2-Oxoglutarate => Succinyl-CoA. 2-Oxoglutarate + CoA + NAD+ <=> Succinyl-CoA + CO2 + NADH + H+ (R08549, EC 1.2.1.105). Catalysed by 2-oxoglutarate dehydrogenase E1 component: ogdhb, ogdha, ogdhl; dihydrolipoyl dehydrogenase: dldh; 2-oxoglutarate dehydrogenase E2 component (dihydrolipoamide succinyltransferase): 118099223, dlst.
alpha-D-Glucose 6-phosphate <=> beta-D-Fructose 6-phosphate (R02740, EC 5.3.1.9). Catalysed by glucose-6-phosphate isomerase: gpia, gpib.
L-Serine => Ammonia + Pyruvate. L-Serine <=> Pyruvate + Ammonia (R00220, EC 4.3.1.17, 4.3.1.19). Catalysed by threonine dehydratase: 118118620; L-serine/L-threonine ammonia-lyase: 118115631, sdsl (118117084).
Ammonia => Carbamoyl phosphate. 2 ATP + Ammonia + CO2 + H2O <=> 2 ADP + Orthophosphate + Carbamoyl phosphate (R00149, EC 6.3.4.16). Catalysed by carbamoyl-phosphate synthase (ammonia): cps1 (118119733).
D-Gluconic acid => 6-Phospho-D-gluconate. ATP + D-Gluconic acid <=> ADP + 6-Phospho-D-gluconate (R01737, EC 2.7.1.12). Catalysed by gluconokinase: 118115513.
Formaldehyde => Formate. S-Formylglutathione + H2O <=> Formate + Glutathione (R00527, EC 3.1.2.12). Catalysed by S-formylglutathione hydrolase: esd (118119701).
Formaldehyde => Formate. S-(Hydroxymethyl)glutathione + NAD+ <=> S-Formylglutathione + NADH + H+ (R06983, EC 1.1.1.284). Catalysed by S-(hydroxymethyl)glutathione dehydrogenase / alcohol dehydrogenase: 118112491, 118112623, 118115875, 118116977.
D-Glucono-1,5-lactone => D-Gluconic acid. D-Glucono-1,5-lactone + H2O <=> D-Gluconic acid (R01519, EC 3.1.1.17). Catalysed by gluconolactonase: rgn (118103616).

## Modules complete in this genome
Serine biosynthesis, glycerate-3P => serine (M00020)
Citrate cycle, first carbon oxidation, oxaloacetate => 2-oxoglutarate (M00010)
Citrate cycle, second carbon oxidation, 2-oxoglutarate => oxaloacetate (M00011)
Glycolysis, core module involving three-carbon compounds (M00002)
Pentose phosphate pathway (Pentose phosphate cycle) (M00004)
PRPP biosynthesis, ribose-5P => PRPP (M00005)
Pentose phosphate pathway, oxidative phase, glucose-6P => ribulose-5P (M00006)
Glycolysis (Embden-Meyerhof pathway), glucose => pyruvate (M00001)
Pentose phosphate pathway, non-oxidative phase, fructose-6P => ribose-5P (M00007)
Citrate cycle (TCA cycle, Krebs cycle) (M00009)
Propanoyl-CoA metabolism, propanoyl-CoA => succinyl-CoA (M00741)
Glycine cleavage system (M00621)
Pyruvate oxidation, pyruvate => acetyl-CoA (M00307)
